Paenibacillus_polymyxa_IIF5SW_B3 (RamanLab/Metabolic-Modelling-of-the-ISS-Microbiome): Transport
Organism: Paenibacillus polymyxa
66 reactions and 77 genes.
The model file names no subsystems; reactions are grouped by the subsystem or pathway that their identifiers have in BiGG, VMH, KEGG or MetaCyc, so a group may be only a fragment of its pathway.

1. L-methionine R-oxide transport via ABC system (rxn05614_c0)
   H2O [cytosol] + ATP [cytosol] + L-methionine R-oxide [extracellular space] → ADP [cytosol] + Phosphate [cytosol] + H+ [cytosol] + L-methionine R-oxide [cytosol]
   Genes: HUN97_21380 and HUN97_18390 and HUN97_06675 and HUN97_08610 and HUN97_06680 and HUN97_23625 and HUN97_18395

2. Lead (Pb+2) ABC transporter (rxn10344_c0)
   H2O [cytosol] + ATP [cytosol] + Pb [cytosol] → ADP [cytosol] + Phosphate [cytosol] + H+ [cytosol] + Pb [extracellular space]
   Genes: HUN97_23550 and HUN97_19535

3. oligopeptide-transporting ATPase (rxn05542_c0), EC 3.6.3.23
   H2O [cytosol] + ATP [cytosol] + L-alanylglycine [extracellular space] → ADP [cytosol] + Phosphate [cytosol] + H+ [cytosol] + L-alanylglycine [cytosol]
   Genes: HUN97_16135 or (HUN97_00165 and HUN97_16245)

4. Dipeptide transport via ABC system (ala-thr) (rxn05545_c0), EC 3.A.1.5.-
   H2O [cytosol] + ATP [cytosol] + ala-L-Thr-L [extracellular space] → ADP [cytosol] + Phosphate [cytosol] + H+ [cytosol] + ala-L-Thr-L [cytosol]
   Genes: HUN97_16135 or (HUN97_00165 and HUN97_16245)

5. phosphate ABC transporter permease protein (rxn11268_c0)
   PPi [cytosol] + H+ [cytosol] → PPi [extracellular space] + H+ [extracellular space]
   Genes: HUN97_07240

6. Dipeptide transport via ABC system (ala-glu) (rxn05541_c0), EC 3.A.1.5.-
   H2O [cytosol] + ATP [cytosol] + ala-L-glu-L [extracellular space] → ADP [cytosol] + Phosphate [cytosol] + H+ [cytosol] + ala-L-glu-L [cytosol]
   Genes: HUN97_16135 or (HUN97_00165 and HUN97_16245)

7. salicin transport via PEP:Pyr PTS (rxn05647_c0)
   Phosphoenolpyruvate [cytosol] + Salicin [extracellular space] ⇌ Pyruvate [cytosol] + Salicin-6P [cytosol]
   Genes: HUN97_03000 and HUN97_03950 and HUN97_03005 and HUN97_24325 and HUN97_02420 and HUN97_10800 and HUN97_08765 and HUN97_21025 and HUN97_07935 and HUN97_13030 and HUN97_17895 and HUN97_24350 and HUN97_13065 and HUN97_17480 and HUN97_18640 and HUN97_02925 and HUN97_05980 and HUN97_16140 and HUN97_07940

8. D-glucosamine transport via PEP:Pyr PTS (rxn05569_c0)
   Phosphoenolpyruvate [cytosol] + GLUM [extracellular space] ⇌ Pyruvate [cytosol] + D-Glucosamine phosphate [cytosol]
   Genes: HUN97_10800 and HUN97_07935 and HUN97_07940

9. maltose transport via PEP:Pyr PTS (rxn05607_c0)
   Phosphoenolpyruvate [cytosol] + Maltose [extracellular space] ⇌ Pyruvate [cytosol] + maltose-6-phosphate [cytosol]
   Genes: HUN97_20390 and HUN97_10800 and HUN97_07940 and HUN97_07935

10. Galactitol transport via PEP:Pyr PTS (rxn05567_c0)
   Phosphoenolpyruvate [cytosol] + Dulcose [extracellular space] ⇌ Pyruvate [cytosol] + Galactitol 1-phosphate [cytosol]
   Genes: HUN97_10800 and HUN97_07940 and HUN97_07935

11. N-Acetyl-D-glucosamine transport via PEP:Pyr PTS (rxn05485_c0)
   Phosphoenolpyruvate [cytosol] + N-Acetyl-D-glucosamine [extracellular space] ⇌ Pyruvate [cytosol] + N-Acetyl-D-glucosamine 6-phosphate [cytosol]
   Genes: HUN97_17410 and HUN97_07935 and HUN97_10800 and HUN97_07940

12. trehalose transport via PEP:Pyr PTS (rxn02005_c0)
   Phosphoenolpyruvate [cytosol] + TRHL [extracellular space] ⇌ Pyruvate [cytosol] + Trehalose 6-phosphate [cytosol]
   Genes: HUN97_21710 and HUN97_10800 and HUN97_07935 and HUN97_07940

13. Cadmium-translocating P-type ATPase (rxn05516_c0), EC 3.6.3.46, 3.6.3.3
   H2O [cytosol] + ATP [cytosol] + Cd2+ [cytosol] → ADP [cytosol] + Phosphate [cytosol] + H+ [cytosol] + Cd2+ [extracellular space]
   Genes: HUN97_23550 and HUN97_19535

14. ATP phosphohydrolase (disaccharide-importing) (rxn05598_c0), EC 3.6.3.18
   H2O [cytosol] + ATP [cytosol] + LACT [extracellular space] → ADP [cytosol] + Phosphate [cytosol] + H+ [cytosol] + LACT [cytosol]
   Genes: HUN97_22305 and HUN97_22295

15. ATP phosphohydrolase (glycerol-3-phosphate-importing) (rxn05158_c0), EC 3.6.3.20
   H2O [cytosol] + ATP [cytosol] + Glycerol-3-phosphate [extracellular space] → ADP [cytosol] + Phosphate [cytosol] + H+ [cytosol] + Glycerol-3-phosphate [cytosol]
   Genes: HUN97_04745

16. oligopeptide-transporting ATPase (rxn05539_c0), EC 3.6.3.23
   H2O [cytosol] + ATP [cytosol] + Cys-Gly [extracellular space] → ADP [cytosol] + Phosphate [cytosol] + H+ [cytosol] + Cys-Gly [cytosol]
   Genes: HUN97_16135 or (HUN97_00165 and HUN97_16245)

17. D-gluconate transport via proton symport, reversible (rxn05571_c0)
   H+ [extracellular space] + GLCN [extracellular space] ⇌ H+ [cytosol] + GLCN [cytosol]
   Genes: HUN97_16625

18. oligopeptide-transporting ATPase (rxn05535_c0), EC 3.6.3.23
   H2O [cytosol] + ATP [cytosol] + Gly-Met [extracellular space] → ADP [cytosol] + Phosphate [cytosol] + H+ [cytosol] + Gly-Met [cytosol]
   Genes: HUN97_16135 or (HUN97_00165 and HUN97_16245)

19. nonpolar-amino-acid-transporting ATPase (rxn05219_c0), EC 3.6.3.22
   H2O [cytosol] + ATP [cytosol] + L-Methionine [extracellular space] → ADP [cytosol] + Phosphate [cytosol] + L-Methionine [cytosol] + H+ [cytosol]
   Genes: HUN97_21380 and HUN97_18390 and HUN97_06675 and HUN97_08610 and HUN97_06680 and HUN97_23625 and HUN97_18395

20. oligopeptide-transporting ATPase (rxn05533_c0), EC 3.6.3.23
   H2O [cytosol] + ATP [cytosol] + ala-L-asp-L [extracellular space] → ADP [cytosol] + Phosphate [cytosol] + H+ [cytosol] + ala-L-asp-L [cytosol]
   Genes: HUN97_16135 or (HUN97_00165 and HUN97_16245)

21. Gly-Phe ABC transporters (rxn12850_c0), EC 3.A.1.5.-
   H2O [cytosol] + ATP [cytosol] + Gly-Phe [extracellular space] → ADP [cytosol] + Phosphate [cytosol] + H+ [cytosol] + Gly-Phe [cytosol]
   Genes: HUN97_16135 or (HUN97_00165 and HUN97_16245)

22. D-xylose transport in via proton symport (rxn05671_c0)
   H+ [extracellular space] + Xylose [extracellular space] ⇌ H+ [cytosol] + Xylose [cytosol]
   Genes: HUN97_06205 or HUN97_24255

23. ferrichrome transport via ABC system (rxn05188_c0)
   H2O [cytosol] + ATP [cytosol] + Ferrichrome [extracellular space] → ADP [cytosol] + Phosphate [cytosol] + H+ [cytosol] + Ferrichrome [cytosol]
   Genes: (HUN97_19360 and HUN97_19365) or (HUN97_22680 and HUN97_07290 and HUN97_03040) or (HUN97_07390 and HUN97_07385 and HUN97_16180 and HUN97_16175) or (HUN97_16170 and HUN97_07380)

24. D-methionine transport via ABC system (rxn05183_c0), EC 7.4.2.j
   H2O [cytosol] + ATP [cytosol] + D-Methionine [extracellular space] → ADP [cytosol] + Phosphate [cytosol] + H+ [cytosol] + D-Methionine [cytosol]
   Genes: HUN97_21380 and HUN97_18390 and HUN97_06675 and HUN97_08610 and HUN97_06680 and HUN97_23625 and HUN97_18395

25. Butyro-betaine ABC transport (rxn05193_c0)
   H2O [cytosol] + ATP [cytosol] + Butyro-betaine [extracellular space] → ADP [cytosol] + Phosphate [cytosol] + H+ [cytosol] + Butyro-betaine [cytosol]
   Genes: HUN97_04715 and HUN97_04710

26. Gly-Cys ABC transporters (rxn12848_c0), EC 3.A.1.5.-
   H2O [cytosol] + ATP [cytosol] + Gly-Cys [extracellular space] → ADP [cytosol] + Phosphate [cytosol] + H+ [cytosol] + Gly-Cys [cytosol]
   Genes: HUN97_16135 or (HUN97_00165 and HUN97_16245)

27. putrescine transport via ABC system (rxn05163_c0), EC 3.6.3.31
   H2O [cytosol] + ATP [cytosol] + Putrescine [extracellular space] → ADP [cytosol] + Phosphate [cytosol] + H+ [cytosol] + Putrescine [cytosol]
   Genes: HUN97_20095 and HUN97_24955

28. oligopeptide-transporting ATPase (rxn05547_c0), EC 3.6.3.23
   H2O [cytosol] + ATP [cytosol] + Gly-Gln [extracellular space] → ADP [cytosol] + Phosphate [cytosol] + H+ [cytosol] + Gly-Gln [cytosol]
   Genes: HUN97_16135 or (HUN97_00165 and HUN97_16245)

29. L-arabinose transport via ABC system (rxn05173_c0)
   H2O [cytosol] + ATP [cytosol] + L-Arabinose [extracellular space] → ADP [cytosol] + Phosphate [cytosol] + H+ [cytosol] + L-Arabinose [cytosol]
   Genes: HUN97_09510 and HUN97_17380 and HUN97_01635 and HUN97_15690 and HUN97_17390

30. ATP phosphohydrolase (disaccharide-importing) (rxn05608_c0), EC 3.6.3.18
   H2O [cytosol] + ATP [cytosol] + Amylotriose [extracellular space] → ADP [cytosol] + Phosphate [cytosol] + H+ [cytosol] + Amylotriose [cytosol]
   Genes: HUN97_17385

31. iron (III) dicitrate transport via ABC system (rxn05557_c0)
   H2O [cytosol] + ATP [cytosol] + 2 Citrate [extracellular space] + fe3 [extracellular space] → ADP [cytosol] + Phosphate [cytosol] + H+ [cytosol] + 2 Citrate [cytosol] + fe3 [cytosol]
   Genes: HUN97_07285

32. Heme transport via ABC system (rxn05148_c0)
   H2O [cytosol] + ATP [cytosol] + Heme [extracellular space] → ADP [cytosol] + Phosphate [cytosol] + Heme [cytosol] + H+ [cytosol]
   Genes: HUN97_16175 and HUN97_07385 and HUN97_07380 and HUN97_07390 and HUN97_16180 and HUN97_16170

33. D-galactose transport in via proton symport (rxn05566_c0)
   H+ [extracellular space] + Galactose [extracellular space] ⇌ H+ [cytosol] + Galactose [cytosol]
   Genes: HUN97_06205

34. Mg2+-importing ATPase (rxn10571_c0), EC 3.6.3.2
   H2O [cytosol] + ATP [cytosol] + Mg [extracellular space] → ADP [cytosol] + Phosphate [cytosol] + H+ [cytosol] + Mg [cytosol]

35. Maltose-ABC transport (rxn05170_c0), EC 3.6.3.19, 3.6.3.18
   H2O [cytosol] + ATP [cytosol] + Maltose [extracellular space] → ADP [cytosol] + Phosphate [cytosol] + H+ [cytosol] + Maltose [cytosol]
   Genes: (HUN97_09510 and HUN97_17380 and HUN97_15690 and HUN97_01635 and HUN97_17390) or (HUN97_22305 and HUN97_22295) or HUN97_17385

36. Gly-Try ABC transporters (rxn12851_c0), EC 3.A.1.5.-
   H2O [cytosol] + ATP [cytosol] + Gly-Tyr [extracellular space] → ADP [cytosol] + Phosphate [cytosol] + H+ [cytosol] + Gly-Tyr [cytosol]
   Genes: HUN97_16135 or (HUN97_00165 and HUN97_16245)

37. sulfate-transporting ATPase (rxn05153_c0), EC 3.6.3.25
   H2O [cytosol] + ATP [cytosol] + Sulfate [extracellular space] → ADP [cytosol] + Phosphate [cytosol] + Sulfate [cytosol] + H+ [cytosol]
   Genes: HUN97_19265 and HUN97_19275 and HUN97_04045 and HUN97_19270

38. sulfate transport in via proton symport (rxn05651_c0), EC 2.A.53.-.-
   Sulfate [extracellular space] + H+ [extracellular space] ⇌ Sulfate [cytosol] + H+ [cytosol]
   Genes: HUN97_08195 and HUN97_15160

39. ATP phosphohydrolase (ferric-ion-transporting) (rxn05195_c0), EC 3.6.3.30
   H2O [cytosol] + ATP [cytosol] + fe3 [extracellular space] → ADP [cytosol] + Phosphate [cytosol] + H+ [cytosol] + fe3 [cytosol]

40. manganese transport in via proton symport (rxn05618_c0), EC 2.A.55.-.-
   Mn2+ [extracellular space] + H+ [extracellular space] → Mn2+ [cytosol] + H+ [cytosol]
   Genes: HUN97_04500

41. arsenobetaine transport in via ABC system (rxn05504_c0)
   H2O [cytosol] + ATP [cytosol] + ARSENOBETAINE [extracellular space] → ADP [cytosol] + Phosphate [cytosol] + H+ [cytosol] + ARSENOBETAINE [cytosol]
   Genes: HUN97_04715 and HUN97_04710

42. L-methionine S-oxide transport via ABC system (rxn05613_c0)
   H2O [cytosol] + ATP [cytosol] + L-Methionine S-oxide [extracellular space] → ADP [cytosol] + Phosphate [cytosol] + H+ [cytosol] + L-Methionine S-oxide [cytosol]
   Genes: HUN97_21380 and HUN97_18390 and HUN97_06675 and HUN97_08610 and HUN97_06680 and HUN97_23625 and HUN97_18395

43. oligopeptide-transporting ATPase (rxn05544_c0), EC 3.6.3.23
   H2O [cytosol] + ATP [cytosol] + Ala-Leu [extracellular space] → ADP [cytosol] + Phosphate [cytosol] + H+ [cytosol] + Ala-Leu [cytosol]
   Genes: HUN97_16135 or (HUN97_00165 and HUN97_16245)

44. glucose/mannose:H+ permease (rxn05225_c0)
   D-Glucose [extracellular space] + H+ [cytosol] + D-Mannose [cytosol] ⇌ D-Glucose [cytosol] + H+ [extracellular space] + D-Mannose [extracellular space]
   Genes: HUN97_01450 and HUN97_23830

45. oligopeptide-transporting ATPase (rxn05537_c0), EC 3.6.3.23
   H2O [cytosol] + ATP [cytosol] + gly-asp-L [extracellular space] → ADP [cytosol] + Phosphate [cytosol] + H+ [cytosol] + gly-asp-L [cytosol]
   Genes: HUN97_16135 or (HUN97_00165 and HUN97_16245)

46. Fe(III)dicitrate-ABC transport (rxn05189_c0), EC 3.6.3.34
   H2O [cytosol] + ATP [cytosol] + Fe(III)dicitrate [extracellular space] → ADP [cytosol] + Phosphate [cytosol] + H+ [cytosol] + Fe(III)dicitrate [cytosol]
   Genes: HUN97_07285

47. Dipeptide transport via ABC system (gly-pro-L) (rxn05538_c0), EC 3.A.1.5.-
   H2O [cytosol] + ATP [cytosol] + gly-pro-L [extracellular space] → ADP [cytosol] + Phosphate [cytosol] + H+ [cytosol] + gly-pro-L [cytosol]
   Genes: HUN97_16135 or (HUN97_00165 and HUN97_16245)

48. Gly-Leu ABC transporters (rxn12849_c0), EC 3.A.1.5.-
   H2O [cytosol] + ATP [cytosol] + Gly-Leu [extracellular space] → ADP [cytosol] + Phosphate [cytosol] + H+ [cytosol] + Gly-Leu [cytosol]
   Genes: HUN97_16135 or (HUN97_00165 and HUN97_16245)

49. ABC-type manganese permease complex (rxn05149_c0), EC 3.6.3.35
   H2O [cytosol] + ATP [cytosol] + Mn2+ [extracellular space] → ADP [cytosol] + Phosphate [cytosol] + Mn2+ [cytosol] + H+ [cytosol]
   Genes: HUN97_04460 and HUN97_04475 and HUN97_04470 and HUN97_04465

50. Dipeptide transport via ABC system (gly-glu) (rxn05534_c0)
   H2O [cytosol] + ATP [cytosol] + gly-glu-L [extracellular space] → ADP [cytosol] + Phosphate [cytosol] + H+ [cytosol] + gly-glu-L [cytosol]
   Genes: HUN97_16135 or (HUN97_00165 and HUN97_16245)

51. oligopeptide-transporting ATPase (rxn05540_c0), EC 3.6.3.23
   H2O [cytosol] + ATP [cytosol] + Ala-Gln [extracellular space] → ADP [cytosol] + Phosphate [cytosol] + H+ [cytosol] + Ala-Gln [cytosol]
   Genes: HUN97_16135 or (HUN97_00165 and HUN97_16245)

52. Dipeptide transport via ABC system (met-ala) (rxn05536_c0), EC 3.A.1.5.-
   H2O [cytosol] + ATP [cytosol] + met-L-ala-L [extracellular space] → ADP [cytosol] + Phosphate [cytosol] + H+ [cytosol] + met-L-ala-L [cytosol]
   Genes: HUN97_16135 or (HUN97_00165 and HUN97_16245)

53. Dipeptide transport via ABC system (gly-asn) (rxn05546_c0), EC 3.A.1.5.-
   H2O [cytosol] + ATP [cytosol] + gly-asn-L [extracellular space] → ADP [cytosol] + Phosphate [cytosol] + H+ [cytosol] + gly-asn-L [cytosol]
   Genes: HUN97_16135 or (HUN97_00165 and HUN97_16245)

54. oligopeptide-transporting ATPase (rxn05543_c0), EC 3.6.3.23
   H2O [cytosol] + ATP [cytosol] + Ala-His [extracellular space] → ADP [cytosol] + Phosphate [cytosol] + H+ [cytosol] + Ala-His [cytosol]
   Genes: HUN97_16135 or (HUN97_00165 and HUN97_16245)

55. Octadecanoate transport via proton symport (rxn10161_c0)
   H+ [extracellular space] + ocdca [extracellular space] → H+ [cytosol] + ocdca [cytosol]

56. Menaquinone transport (rxn12664_c0)
   Menaquinone 7 [extracellular space] → Menaquinone 7 [cytosol]

57. riboflavin transport in via proton symport (rxn05645_c0)
   H+ [extracellular space] + Riboflavin [extracellular space] → H+ [cytosol] + Riboflavin [cytosol]

58. Hexadecanoate transport via proton symport (rxn10162_c0)
   H+ [extracellular space] + Palmitate [extracellular space] → Palmitate [cytosol] + H+ [cytosol]

59. ZN2t4 (rxn05315_c0)
   H+ [cytosol] + K+ [cytosol] + Zn2+ [extracellular space] → Zn2+ [cytosol] + H+ [extracellular space] + K+ [extracellular space]

60. folate transport via proton simport (rxn05255_c0)
   Folate [extracellular space] + H+ [extracellular space] → Folate [cytosol] + H+ [cytosol]

61. nonpolar-amino-acid-transporting ATPase (rxn05179_c0), EC 3.6.3.22
   L-Isoleucine [extracellular space] + H2O [cytosol] + ATP [cytosol] → H+ [cytosol] + L-Isoleucine [cytosol] + Phosphate [cytosol] + ADP [cytosol]

62. Na+ lactate / malate H+ antiporter (rxn05208_c0)
   H+ [cytosol] + L-Malate [cytosol] + D-Lactate [extracellular space] + Na+ [extracellular space] ⇌ H+ [extracellular space] + L-Malate [extracellular space] + D-Lactate [cytosol] + Na+ [cytosol]
   Genes: HUN97_18955

63. Na+/malate symporter (rxn05207_c0)
   L-Malate [extracellular space] + Na+ [extracellular space] ⇌ L-Malate [cytosol] + Na+ [cytosol]
   Genes: HUN97_18955

64. malate-H+/Na+-lactate antiporter (rxn05604_c0)
   2 H+ [extracellular space] + L-Malate [extracellular space] + L-Lactate [cytosol] + Na+ [cytosol] ⇌ 2 H+ [cytosol] + L-Malate [cytosol] + L-Lactate [extracellular space] + Na+ [extracellular space]
   Genes: HUN97_18955

65. Copper transport via ABC system (rxn10481_c0)
   H2O [cytosol] + ATP [cytosol] + Cu2+ [extracellular space] → ADP [cytosol] + Phosphate [cytosol] + Cu2+ [cytosol] + H+ [cytosol]
   Genes: HUN97_23550 and HUN97_19535

66. Copper-transporting ATPase (rxn05528_c0), EC 3.6.3.-, 3.6.3.4
   H2O [cytosol] + ATP [cytosol] + Cu2+ [cytosol] → ADP [cytosol] + Phosphate [cytosol] + Cu2+ [extracellular space] + H+ [cytosol]
   Genes: HUN97_23550 and HUN97_19535

Genes: HUN97_21380, HUN97_18390, HUN97_06675, HUN97_08610, HUN97_06680, HUN97_23625, HUN97_18395, HUN97_18955, HUN97_23550, HUN97_19535, HUN97_16135, HUN97_00165, HUN97_16245, HUN97_07240, HUN97_03000, HUN97_03950, HUN97_03005, HUN97_24325, HUN97_02420, HUN97_10800, HUN97_08765, HUN97_21025, HUN97_07935, HUN97_13030, HUN97_17895, HUN97_24350, HUN97_13065, HUN97_17480, HUN97_18640, HUN97_02925, HUN97_05980, HUN97_16140, HUN97_07940, HUN97_22305, HUN97_22295, HUN97_04745, HUN97_16625, HUN97_20390, HUN97_06205, HUN97_24255, HUN97_19360, HUN97_19365, HUN97_22680, HUN97_07290, HUN97_03040, HUN97_07390, HUN97_07385, HUN97_16180, HUN97_16175, HUN97_16170, HUN97_07380, HUN97_17410, HUN97_04715, HUN97_04710, HUN97_20095, HUN97_24955, HUN97_09510, HUN97_17380, HUN97_01635, HUN97_15690, HUN97_17390, HUN97_17385, HUN97_07285, HUN97_19265, HUN97_19275, HUN97_04045, HUN97_19270, HUN97_04500, HUN97_01450, HUN97_23830, HUN97_21710, HUN97_08195, HUN97_15160, HUN97_04460, HUN97_04475, HUN97_04470, HUN97_04465